One subsystem of SRR9206475.asm1 (Gibbons-Lab/2021_microbiome_course_data), a genome-scale metabolic model of an organism or community that the file does not name: 4 reactions and 3 genes.
The model file names no subsystems; reactions are grouped by the subsystem or pathway that their identifiers have in BiGG, VMH, KEGG or MetaCyc, so a group may be only a fragment of its pathway.

1. Alkaline phosphatase
   Dihydroxyacetone phosphate + H2O => Dihydroxyacetone + Phosphate  (cytosol)
   Genes: k141_582_18

2. 2-methylpropanoyl-CoA enzyme N6-dihydrolipoyllysine
   Dihydrolipoamide + Isobutyryl-CoA <=> S-(2-Methylpropanoyl)-dihydrolipoamide + Coenzyme A + H+  (cytosol)

3. BKDA2
   3-Methyl-2-oxobutanoate + Lipoamide => S-(2-Methylpropanoyl)-dihydrolipoamide + CO2  (cytosol)
   Genes: k141_825_16

4. NAD diphosphatase, peroxisomal
   H2O + Nicotinamide adenine dinucleotide <=> AMP + NMN + 2 H+  (cytosol)
   Genes: k141_534_4

Genes: k141_582_18, k141_825_16, k141_534_4

Subsystem: Lipid Metabolism